Starch and sucrose metabolism in Escherichia sp 1 1 43
Subsystem of AGORA2 Escherichia sp 1 1 43, a genome-scale metabolic model of Escherichia sp 1 1 43, version 2.01. It holds 12 reactions and 7 genes.

- Maltose + maltotriose => D-glucose + Maltotetraose in the cytosol. Amylomaltase (maltotriose) (EC 2.4.1.25), encoded by 457400.3.peg.1464.
- Maltose + Maltotetraose => D-glucose + maltopentaose in the cytosol. Amylomaltase (maltotetraose) (EC 2.4.1.25), encoded by 457400.3.peg.1464.
- Maltose + maltopentaose => D-glucose + Maltohexaose in the cytosol. Amylomaltase (maltopentaose) (EC 2.4.1.25), encoded by 457400.3.peg.1464.
- Maltose + Maltohexaose => D-glucose + maltoheptaose in the cytosol. Amylomaltase (maltohexaose) (EC 2.4.1.25), encoded by 457400.3.peg.1464.
- maltoheptaose + hydrogenphosphate <=> D-Glucose 1-phosphate + Maltohexaose in the cytosol. Maltodextrin phosphorylase (maltoheptaose) (EC 2.4.1.1), encoded by 457400.3.peg.1465.
- Glycogen + proton + hydrogenphosphate <=> D-Glucose 1-phosphate + glycogen(n-1) in the cytosol. Glycogen phosphorylase (EC 2.4.1.1), encoded by 457400.3.peg.1465 or 457400.3.peg.1477.
- maltopentaose + hydrogenphosphate <=> D-Glucose 1-phosphate + Maltotetraose in the cytosol. Maltodextrin phosphorylase (maltopentaose) (EC 2.4.1.1), encoded by 457400.3.peg.1465.
- Maltohexaose + hydrogenphosphate <=> D-Glucose 1-phosphate + maltopentaose in the cytosol. Maltodextrin phosphorylase (maltohexaose) (EC 2.4.1.1), encoded by 457400.3.peg.1465.
- ADP alpha-D-glucoside(2-) + glycogen(n-1) <=> ADP + Glycogen in the cytosol. Glycogen synthase ADPGlc (EC 2.4.1.21), encoded by 457400.3.peg.1478.
- Water + Maltose 6-phosphate => D-Glucose 6-phosphate + D-glucose in the cytosol. maltose-6-phosphate hydrolase (EC 3.2.1.122), encoded by 457400.3.peg.1756.
- Water + alpha,alpha-Trehalose 6-phosphate => D-Glucose 6-phosphate + D-glucose in the cytosol. trehalose-6-phosphate hydrolase (EC 3.2.1.93), encoded by 457400.3.peg.524.
- Water + Trehalose => 2 D-glucose in the cytosol. Alpha, Alpha-Trehalase (EC 3.2.1.28), encoded by 457400.3.peg.1572.